Reactions with no subsystem in an organism or community that the file does not name (part 10 of 12)
Subsystem of H_sapiens_RECON1 (ankueken/SCC), a genome-scale metabolic model of an organism or community that the file does not name. It holds 4878 reactions and 337 genes.

3657. EX retinol e_k1
   Enzyme_GPR_1304_complex -> Retinol c [extracellular space] + Enzyme_GPR_1304
   Genes: Empty_grRule_543

3658. EX retinol e_k2
   Enzyme_GPR_1304 -> Enzyme_GPR_1304_complex
   Genes: Empty_grRule_543

3659. EX retinol e_k2
   Enzyme_GPR_1304_complex -> Enzyme_GPR_1304
   Genes: Empty_grRule_543

3660. Enzyme_GPR_1304_Import_Export
   Enzyme_GPR_1304 ->
   Genes: unknown gene

3661. Enzyme GPR 1305 Import Export
   -> Enzyme_GPR_1305
   Genes: unknown gene

3662. EX retinol  cis  11 e_k1
   Retinol cis 11 c [extracellular space] + Enzyme_GPR_1305 -> Enzyme_GPR_1305_complex
   Genes: Empty_grRule_544

3663. EX retinol  cis  11 e_k1
   Enzyme_GPR_1305_complex -> Retinol cis 11 c [extracellular space] + Enzyme_GPR_1305
   Genes: Empty_grRule_544

3664. EX retinol  cis  11 e_k2
   Enzyme_GPR_1305 -> Enzyme_GPR_1305_complex
   Genes: Empty_grRule_544

3665. EX retinol  cis  11 e_k2
   Enzyme_GPR_1305_complex -> Enzyme_GPR_1305
   Genes: Empty_grRule_544

3666. Enzyme_GPR_1305_Import_Export
   Enzyme_GPR_1305 ->
   Genes: unknown gene

3667. Enzyme GPR 1306 Import Export
   -> Enzyme_GPR_1306
   Genes: unknown gene

3668. EX retn e_k1
   Retn c [extracellular space] + Enzyme_GPR_1306 -> Enzyme_GPR_1306_complex
   Genes: Empty_grRule_545

3669. EX retn e_k1
   Enzyme_GPR_1306_complex -> Retn c [extracellular space] + Enzyme_GPR_1306
   Genes: Empty_grRule_545

3670. EX retn e_k2
   Enzyme_GPR_1306 -> Enzyme_GPR_1306_complex
   Genes: Empty_grRule_545

3671. EX retn e_k2
   Enzyme_GPR_1306_complex -> Enzyme_GPR_1306
   Genes: Empty_grRule_545

3672. Enzyme_GPR_1306_Import_Export
   Enzyme_GPR_1306 ->
   Genes: unknown gene

3673. Enzyme GPR 1307 Import Export
   -> Enzyme_GPR_1307
   Genes: unknown gene

3674. EX retnglc e_k1
   Retnglc c [extracellular space] + Enzyme_GPR_1307 -> Enzyme_GPR_1307_complex
   Genes: Empty_grRule_546

3675. EX retnglc e_k1
   Enzyme_GPR_1307_complex -> Retnglc c [extracellular space] + Enzyme_GPR_1307
   Genes: Empty_grRule_546

3676. EX retnglc e_k2
   Enzyme_GPR_1307 -> Enzyme_GPR_1307_complex
   Genes: Empty_grRule_546

3677. EX retnglc e_k2
   Enzyme_GPR_1307_complex -> Enzyme_GPR_1307
   Genes: Empty_grRule_546

3678. Enzyme_GPR_1307_Import_Export
   Enzyme_GPR_1307 ->
   Genes: unknown gene

3679. Enzyme GPR 1308 Import Export
   -> Enzyme_GPR_1308
   Genes: unknown gene

3680. Enzyme_GPR_1308_Import_Export
   Enzyme_GPR_1308 ->
   Genes: unknown gene

3681. Enzyme GPR 1309 Import Export
   -> Enzyme_GPR_1309
   Genes: unknown gene

3682. EX retpalm_k1
   All-trans-Retinyl palmitate [extracellular space] + Enzyme_GPR_1309 -> Enzyme_GPR_1309_complex
   Genes: Empty_grRule_548

3683. EX retpalm_k1
   Enzyme_GPR_1309_complex -> All-trans-Retinyl palmitate [extracellular space] + Enzyme_GPR_1309
   Genes: Empty_grRule_548

3684. EX retpalm_k2
   Enzyme_GPR_1309 -> Enzyme_GPR_1309_complex
   Genes: Empty_grRule_548

3685. EX retpalm_k2
   Enzyme_GPR_1309_complex -> Enzyme_GPR_1309
   Genes: Empty_grRule_548

3686. Enzyme_GPR_1309_Import_Export
   Enzyme_GPR_1309 ->
   Genes: unknown gene

3687. Enzyme GPR 1310 Import Export
   -> Enzyme_GPR_1310
   Genes: unknown gene

3688. D-Ribose exchange_k1
   D-Ribose [extracellular space] + Enzyme_GPR_1310 -> Enzyme_GPR_1310_complex
   Genes: Empty_grRule_549

3689. D-Ribose exchange_k1
   Enzyme_GPR_1310_complex -> D-Ribose [extracellular space] + Enzyme_GPR_1310
   Genes: Empty_grRule_549

3690. D-Ribose exchange_k2
   Enzyme_GPR_1310 -> Enzyme_GPR_1310_complex
   Genes: Empty_grRule_549

3691. D-Ribose exchange_k2
   Enzyme_GPR_1310_complex -> Enzyme_GPR_1310
   Genes: Empty_grRule_549

3692. Enzyme_GPR_1310_Import_Export
   Enzyme_GPR_1310 ->
   Genes: unknown gene

3693. Enzyme GPR 1311 Import Export
   -> Enzyme_GPR_1311
   Genes: unknown gene

3694. Enzyme_GPR_1311_Import_Export
   Enzyme_GPR_1311 ->
   Genes: unknown gene

3695. Enzyme GPR 1312 Import Export
   -> Enzyme_GPR_1312
   Genes: unknown gene

3696. EX s2l2fn2m2masn e_k1
   S2l2fn2m2masn e [extracellular space] + Enzyme_GPR_1312 -> Enzyme_GPR_1312_complex
   Genes: Empty_grRule_550

3697. EX s2l2fn2m2masn e_k1
   Enzyme_GPR_1312_complex -> S2l2fn2m2masn e [extracellular space] + Enzyme_GPR_1312
   Genes: Empty_grRule_550

3698. EX s2l2fn2m2masn e_k2
   Enzyme_GPR_1312 -> Enzyme_GPR_1312_complex
   Genes: Empty_grRule_550

3699. EX s2l2fn2m2masn e_k2
   Enzyme_GPR_1312_complex -> Enzyme_GPR_1312
   Genes: Empty_grRule_550

3700. Enzyme_GPR_1312_Import_Export
   Enzyme_GPR_1312 ->
   Genes: unknown gene

3701. Enzyme GPR 1313 Import Export
   -> Enzyme_GPR_1313
   Genes: unknown gene

3702. EX s2l2n2m2masn e_k1
   S2l2n2m2masn e [extracellular space] + Enzyme_GPR_1313 -> Enzyme_GPR_1313_complex
   Genes: Empty_grRule_551

3703. EX s2l2n2m2masn e_k1
   Enzyme_GPR_1313_complex -> S2l2n2m2masn e [extracellular space] + Enzyme_GPR_1313
   Genes: Empty_grRule_551

3704. EX s2l2n2m2masn e_k2
   Enzyme_GPR_1313 -> Enzyme_GPR_1313_complex
   Genes: Empty_grRule_551

3705. EX s2l2n2m2masn e_k2
   Enzyme_GPR_1313_complex -> Enzyme_GPR_1313
   Genes: Empty_grRule_551

3706. Enzyme_GPR_1313_Import_Export
   Enzyme_GPR_1313 ->
   Genes: unknown gene

3707. Enzyme GPR 1314 Import Export
   -> Enzyme_GPR_1314
   Genes: unknown gene

3708. EX sarcs e_k1
   Sarcosine [extracellular space] + Enzyme_GPR_1314 -> Enzyme_GPR_1314_complex
   Genes: Empty_grRule_552

3709. EX sarcs e_k1
   Enzyme_GPR_1314_complex -> Sarcosine [extracellular space] + Enzyme_GPR_1314
   Genes: Empty_grRule_552

3710. EX sarcs e_k2
   Enzyme_GPR_1314 -> Enzyme_GPR_1314_complex
   Genes: Empty_grRule_552

3711. EX sarcs e_k2
   Enzyme_GPR_1314_complex -> Enzyme_GPR_1314
   Genes: Empty_grRule_552

3712. Enzyme_GPR_1314_Import_Export
   Enzyme_GPR_1314 ->
   Genes: unknown gene

3713. Enzyme GPR 1315 Import Export
   -> Enzyme_GPR_1315
   Genes: unknown gene

3714. L-Serine exchange_k1
   L-Serine [extracellular space] + Enzyme_GPR_1315 -> Enzyme_GPR_1315_complex
   Genes: Empty_grRule_553

3715. L-Serine exchange_k1
   Enzyme_GPR_1315_complex -> L-Serine [extracellular space] + Enzyme_GPR_1315
   Genes: Empty_grRule_553

3716. L-Serine exchange_k2
   Enzyme_GPR_1315 -> Enzyme_GPR_1315_complex
   Genes: Empty_grRule_553

3717. L-Serine exchange_k2
   Enzyme_GPR_1315_complex -> Enzyme_GPR_1315
   Genes: Empty_grRule_553

3718. Enzyme_GPR_1315_Import_Export
   Enzyme_GPR_1315 ->
   Genes: unknown gene

3719. Enzyme GPR 1316 Import Export
   -> Enzyme_GPR_1316
   Genes: unknown gene

3720. EX sl  L e_k1
   Sl L c [extracellular space] + Enzyme_GPR_1316 -> Enzyme_GPR_1316_complex
   Genes: Empty_grRule_554

3721. EX sl  L e_k1
   Enzyme_GPR_1316_complex -> Sl L c [extracellular space] + Enzyme_GPR_1316
   Genes: Empty_grRule_554

3722. EX sl  L e_k2
   Enzyme_GPR_1316 -> Enzyme_GPR_1316_complex
   Genes: Empty_grRule_554

3723. EX sl  L e_k2
   Enzyme_GPR_1316_complex -> Enzyme_GPR_1316
   Genes: Empty_grRule_554

3724. Enzyme_GPR_1316_Import_Export
   Enzyme_GPR_1316 ->
   Genes: unknown gene

3725. Enzyme GPR 1317 Import Export
   -> Enzyme_GPR_1317
   Genes: unknown gene

3726. Sulfate exchange_k1
   Sulfate [extracellular space] + Enzyme_GPR_1317 -> Enzyme_GPR_1317_complex
   Genes: Empty_grRule_555

3727. Sulfate exchange_k1
   Enzyme_GPR_1317_complex -> Sulfate [extracellular space] + Enzyme_GPR_1317
   Genes: Empty_grRule_555

3728. Sulfate exchange_k2
   Enzyme_GPR_1317 -> Enzyme_GPR_1317_complex
   Genes: Empty_grRule_555

3729. Sulfate exchange_k2
   Enzyme_GPR_1317_complex -> Enzyme_GPR_1317
   Genes: Empty_grRule_555

3730. Enzyme_GPR_1317_Import_Export
   Enzyme_GPR_1317 ->
   Genes: unknown gene

3731. Enzyme GPR 1318 Import Export
   -> Enzyme_GPR_1318
   Genes: unknown gene

3732. EX spc hs e_k1
   Spc hs c [extracellular space] + Enzyme_GPR_1318 -> Enzyme_GPR_1318_complex
   Genes: Empty_grRule_556

3733. EX spc hs e_k1
   Enzyme_GPR_1318_complex -> Spc hs c [extracellular space] + Enzyme_GPR_1318
   Genes: Empty_grRule_556

3734. EX spc hs e_k2
   Enzyme_GPR_1318 -> Enzyme_GPR_1318_complex
   Genes: Empty_grRule_556

3735. EX spc hs e_k2
   Enzyme_GPR_1318_complex -> Enzyme_GPR_1318
   Genes: Empty_grRule_556

3736. Enzyme_GPR_1318_Import_Export
   Enzyme_GPR_1318 ->
   Genes: unknown gene

3737. Enzyme GPR 1319 Import Export
   -> Enzyme_GPR_1319
   Genes: unknown gene

3738. EX sph1p e_k1
   Sphinganine 1 phosphate C18H39NO5P [extracellular space] + Enzyme_GPR_1319 -> Enzyme_GPR_1319_complex
   Genes: Empty_grRule_557

3739. EX sph1p e_k1
   Enzyme_GPR_1319_complex -> Sphinganine 1 phosphate C18H39NO5P [extracellular space] + Enzyme_GPR_1319
   Genes: Empty_grRule_557

3740. EX sph1p e_k2
   Enzyme_GPR_1319 -> Enzyme_GPR_1319_complex
   Genes: Empty_grRule_557

3741. EX sph1p e_k2
   Enzyme_GPR_1319_complex -> Enzyme_GPR_1319
   Genes: Empty_grRule_557

3742. Enzyme_GPR_1319_Import_Export
   Enzyme_GPR_1319 ->
   Genes: unknown gene

3743. Enzyme GPR 1320 Import Export
   -> Enzyme_GPR_1320
   Genes: unknown gene

3744. EX sphs1p e_k1
   Sphs1p c [extracellular space] + Enzyme_GPR_1320 -> Enzyme_GPR_1320_complex
   Genes: Empty_grRule_558

3745. EX sphs1p e_k1
   Enzyme_GPR_1320_complex -> Sphs1p c [extracellular space] + Enzyme_GPR_1320
   Genes: Empty_grRule_558

3746. EX sphs1p e_k2
   Enzyme_GPR_1320 -> Enzyme_GPR_1320_complex
   Genes: Empty_grRule_558

3747. EX sphs1p e_k2
   Enzyme_GPR_1320_complex -> Enzyme_GPR_1320
   Genes: Empty_grRule_558

3748. Enzyme_GPR_1320_Import_Export
   Enzyme_GPR_1320 ->
   Genes: unknown gene

3749. Enzyme GPR 1321 Import Export
   -> Enzyme_GPR_1321
   Genes: unknown gene

3750. EX srtn e_k1
   Srtn c [extracellular space] + Enzyme_GPR_1321 -> Enzyme_GPR_1321_complex
   Genes: Empty_grRule_559

3751. EX srtn e_k1
   Enzyme_GPR_1321_complex -> Srtn c [extracellular space] + Enzyme_GPR_1321
   Genes: Empty_grRule_559

3752. EX srtn e_k2
   Enzyme_GPR_1321 -> Enzyme_GPR_1321_complex
   Genes: Empty_grRule_559

3753. EX srtn e_k2
   Enzyme_GPR_1321_complex -> Enzyme_GPR_1321
   Genes: Empty_grRule_559

3754. Enzyme_GPR_1321_Import_Export
   Enzyme_GPR_1321 ->
   Genes: unknown gene

3755. Enzyme GPR 1322 Import Export
   -> Enzyme_GPR_1322
   Genes: unknown gene

3756. Enzyme_GPR_1322_Import_Export
   Enzyme_GPR_1322 ->
   Genes: unknown gene

3757. Enzyme GPR 1323 Import Export
   -> Enzyme_GPR_1323
   Genes: unknown gene

3758. EX strch1 e_k1
   Strch1 e [extracellular space] + Enzyme_GPR_1323 -> Enzyme_GPR_1323_complex
   Genes: Empty_grRule_560

3759. EX strch1 e_k1
   Enzyme_GPR_1323_complex -> Strch1 e [extracellular space] + Enzyme_GPR_1323
   Genes: Empty_grRule_560

3760. EX strch1 e_k2
   Enzyme_GPR_1323 -> Enzyme_GPR_1323_complex
   Genes: Empty_grRule_560

3761. EX strch1 e_k2
   Enzyme_GPR_1323_complex -> Enzyme_GPR_1323
   Genes: Empty_grRule_560

3762. Enzyme_GPR_1323_Import_Export
   Enzyme_GPR_1323 ->
   Genes: unknown gene

3763. Enzyme GPR 1324 Import Export
   -> Enzyme_GPR_1324
   Genes: unknown gene

3764. EX strch2 e_k1
   Strch2 e [extracellular space] + Enzyme_GPR_1324 -> Enzyme_GPR_1324_complex
   Genes: Empty_grRule_561

3765. EX strch2 e_k1
   Enzyme_GPR_1324_complex -> Strch2 e [extracellular space] + Enzyme_GPR_1324
   Genes: Empty_grRule_561

3766. EX strch2 e_k2
   Enzyme_GPR_1324 -> Enzyme_GPR_1324_complex
   Genes: Empty_grRule_561

3767. EX strch2 e_k2
   Enzyme_GPR_1324_complex -> Enzyme_GPR_1324
   Genes: Empty_grRule_561

3768. Enzyme_GPR_1324_Import_Export
   Enzyme_GPR_1324 ->
   Genes: unknown gene

3769. Enzyme GPR 1325 Import Export
   -> Enzyme_GPR_1325
   Genes: unknown gene

3770. EX strdnc e_k1
   Strdnc c [extracellular space] + Enzyme_GPR_1325 -> Enzyme_GPR_1325_complex
   Genes: Empty_grRule_562

3771. EX strdnc e_k1
   Enzyme_GPR_1325_complex -> Strdnc c [extracellular space] + Enzyme_GPR_1325
   Genes: Empty_grRule_562

3772. EX strdnc e_k2
   Enzyme_GPR_1325 -> Enzyme_GPR_1325_complex
   Genes: Empty_grRule_562

3773. EX strdnc e_k2
   Enzyme_GPR_1325_complex -> Enzyme_GPR_1325
   Genes: Empty_grRule_562

3774. Enzyme_GPR_1325_Import_Export
   Enzyme_GPR_1325 ->
   Genes: unknown gene

3775. Enzyme GPR 1326 Import Export
   -> Enzyme_GPR_1326
   Genes: unknown gene

3776. Succinate exchange_k1
   Succinate [extracellular space] + Enzyme_GPR_1326 -> Enzyme_GPR_1326_complex
   Genes: Empty_grRule_563

3777. Succinate exchange_k1
   Enzyme_GPR_1326_complex -> Succinate [extracellular space] + Enzyme_GPR_1326
   Genes: Empty_grRule_563

3778. Succinate exchange_k2
   Enzyme_GPR_1326 -> Enzyme_GPR_1326_complex
   Genes: Empty_grRule_563

3779. Succinate exchange_k2
   Enzyme_GPR_1326_complex -> Enzyme_GPR_1326
   Genes: Empty_grRule_563

3780. Enzyme_GPR_1326_Import_Export
   Enzyme_GPR_1326 ->
   Genes: unknown gene

3781. Enzyme GPR 1327 Import Export
   -> Enzyme_GPR_1327
   Genes: unknown gene

3782. Sucrose exchange_k1
   Sucrose [extracellular space] + Enzyme_GPR_1327 -> Enzyme_GPR_1327_complex
   Genes: Empty_grRule_564

3783. Sucrose exchange_k1
   Enzyme_GPR_1327_complex -> Sucrose [extracellular space] + Enzyme_GPR_1327
   Genes: Empty_grRule_564

3784. Sucrose exchange_k2
   Enzyme_GPR_1327 -> Enzyme_GPR_1327_complex
   Genes: Empty_grRule_564

3785. Sucrose exchange_k2
   Enzyme_GPR_1327_complex -> Enzyme_GPR_1327
   Genes: Empty_grRule_564

3786. Enzyme_GPR_1327_Import_Export
   Enzyme_GPR_1327 ->
   Genes: unknown gene

3787. Enzyme GPR 1328 Import Export
   -> Enzyme_GPR_1328
   Genes: unknown gene

3788. EX tag hs e_k1
   Tag hs c [extracellular space] + Enzyme_GPR_1328 -> Enzyme_GPR_1328_complex
   Genes: Empty_grRule_565

3789. EX tag hs e_k1
   Enzyme_GPR_1328_complex -> Tag hs c [extracellular space] + Enzyme_GPR_1328
   Genes: Empty_grRule_565

3790. EX tag hs e_k2
   Enzyme_GPR_1328 -> Enzyme_GPR_1328_complex
   Genes: Empty_grRule_565

3791. EX tag hs e_k2
   Enzyme_GPR_1328_complex -> Enzyme_GPR_1328
   Genes: Empty_grRule_565

3792. Enzyme_GPR_1328_Import_Export
   Enzyme_GPR_1328 ->
   Genes: unknown gene

3793. Enzyme GPR 1329 Import Export
   -> Enzyme_GPR_1329
   Genes: unknown gene

3794. EX tagat  D e_k1
   Tagat D c [extracellular space] + Enzyme_GPR_1329 -> Enzyme_GPR_1329_complex
   Genes: Empty_grRule_566

3795. EX tagat  D e_k1
   Enzyme_GPR_1329_complex -> Tagat D c [extracellular space] + Enzyme_GPR_1329
   Genes: Empty_grRule_566

3796. EX tagat  D e_k2
   Enzyme_GPR_1329 -> Enzyme_GPR_1329_complex
   Genes: Empty_grRule_566

3797. EX tagat  D e_k2
   Enzyme_GPR_1329_complex -> Enzyme_GPR_1329
   Genes: Empty_grRule_566

3798. Enzyme_GPR_1329_Import_Export
   Enzyme_GPR_1329 ->
   Genes: unknown gene

3799. Enzyme GPR 1330 Import Export
   -> Enzyme_GPR_1330
   Genes: unknown gene

3800. Taurine exchange_k1
   Taurine [extracellular space] + Enzyme_GPR_1330 -> Enzyme_GPR_1330_complex
   Genes: Empty_grRule_567

3801. Taurine exchange_k1
   Enzyme_GPR_1330_complex -> Taurine [extracellular space] + Enzyme_GPR_1330
   Genes: Empty_grRule_567

3802. Taurine exchange_k2
   Enzyme_GPR_1330 -> Enzyme_GPR_1330_complex
   Genes: Empty_grRule_567

3803. Taurine exchange_k2
   Enzyme_GPR_1330_complex -> Enzyme_GPR_1330
   Genes: Empty_grRule_567

3804. Enzyme_GPR_1330_Import_Export
   Enzyme_GPR_1330 ->
   Genes: unknown gene

3805. Enzyme GPR 1331 Import Export
   -> Enzyme_GPR_1331
   Genes: unknown gene

3806. EX taxol e_k1
   Taxol c [extracellular space] + Enzyme_GPR_1331 -> Enzyme_GPR_1331_complex
   Genes: Empty_grRule_568

3807. EX taxol e_k1
   Enzyme_GPR_1331_complex -> Taxol c [extracellular space] + Enzyme_GPR_1331
   Genes: Empty_grRule_568

3808. EX taxol e_k2
   Enzyme_GPR_1331 -> Enzyme_GPR_1331_complex
   Genes: Empty_grRule_568

3809. EX taxol e_k2
   Enzyme_GPR_1331_complex -> Enzyme_GPR_1331
   Genes: Empty_grRule_568

3810. Enzyme_GPR_1331_Import_Export
   Enzyme_GPR_1331 ->
   Genes: unknown gene

3811. Enzyme GPR 1332 Import Export
   -> Enzyme_GPR_1332
   Genes: unknown gene

3812. EX tchola e_k1
   Taurocholic acid C26H45NO7S [extracellular space] + Enzyme_GPR_1332 -> Enzyme_GPR_1332_complex
   Genes: Empty_grRule_569

3813. EX tchola e_k1
   Enzyme_GPR_1332_complex -> Taurocholic acid C26H45NO7S [extracellular space] + Enzyme_GPR_1332
   Genes: Empty_grRule_569

3814. EX tchola e_k2
   Enzyme_GPR_1332 -> Enzyme_GPR_1332_complex
   Genes: Empty_grRule_569

3815. EX tchola e_k2
   Enzyme_GPR_1332_complex -> Enzyme_GPR_1332
   Genes: Empty_grRule_569

3816. Enzyme_GPR_1332_Import_Export
   Enzyme_GPR_1332 ->
   Genes: unknown gene

3817. Enzyme GPR 1333 Import Export
   -> Enzyme_GPR_1333
   Genes: unknown gene

3818. Enzyme_GPR_1333_Import_Export
   Enzyme_GPR_1333 ->
   Genes: unknown gene

3819. Enzyme GPR 1334 Import Export
   -> Enzyme_GPR_1334
   Genes: unknown gene

3820. Thiocyanate exchange_k1
   Thiocyanate [extracellular space] + Enzyme_GPR_1334 -> Enzyme_GPR_1334_complex
   Genes: Empty_grRule_570

3821. Thiocyanate exchange_k1
   Enzyme_GPR_1334_complex -> Thiocyanate [extracellular space] + Enzyme_GPR_1334
   Genes: Empty_grRule_570

3822. Thiocyanate exchange_k2
   Enzyme_GPR_1334 -> Enzyme_GPR_1334_complex
   Genes: Empty_grRule_570

3823. Thiocyanate exchange_k2
   Enzyme_GPR_1334_complex -> Enzyme_GPR_1334
   Genes: Empty_grRule_570

3824. Enzyme_GPR_1334_Import_Export
   Enzyme_GPR_1334 ->
   Genes: unknown gene

3825. Enzyme GPR 1335 Import Export
   -> Enzyme_GPR_1335
   Genes: unknown gene

3826. EX tdchola e_k1
   Tdchola c [extracellular space] + Enzyme_GPR_1335 -> Enzyme_GPR_1335_complex
   Genes: Empty_grRule_571

3827. EX tdchola e_k1
   Enzyme_GPR_1335_complex -> Tdchola c [extracellular space] + Enzyme_GPR_1335
   Genes: Empty_grRule_571

3828. EX tdchola e_k2
   Enzyme_GPR_1335 -> Enzyme_GPR_1335_complex
   Genes: Empty_grRule_571

3829. EX tdchola e_k2
   Enzyme_GPR_1335_complex -> Enzyme_GPR_1335
   Genes: Empty_grRule_571

3830. Enzyme_GPR_1335_Import_Export
   Enzyme_GPR_1335 ->
   Genes: unknown gene

3831. Enzyme GPR 1336 Import Export
   -> Enzyme_GPR_1336
   Genes: unknown gene

3832. EX tethex3 e_k1
   Tethex3 c [extracellular space] + Enzyme_GPR_1336 -> Enzyme_GPR_1336_complex
   Genes: Empty_grRule_572

3833. EX tethex3 e_k1
   Enzyme_GPR_1336_complex -> Tethex3 c [extracellular space] + Enzyme_GPR_1336
   Genes: Empty_grRule_572

3834. EX tethex3 e_k2
   Enzyme_GPR_1336 -> Enzyme_GPR_1336_complex
   Genes: Empty_grRule_572

3835. EX tethex3 e_k2
   Enzyme_GPR_1336_complex -> Enzyme_GPR_1336
   Genes: Empty_grRule_572

3836. Enzyme_GPR_1336_Import_Export
   Enzyme_GPR_1336 ->
   Genes: unknown gene

3837. Enzyme GPR 1337 Import Export
   -> Enzyme_GPR_1337
   Genes: unknown gene

3838. EX tetpent3 e_k1
   Tetpent3 c [extracellular space] + Enzyme_GPR_1337 -> Enzyme_GPR_1337_complex
   Genes: Empty_grRule_573

3839. EX tetpent3 e_k1
   Enzyme_GPR_1337_complex -> Tetpent3 c [extracellular space] + Enzyme_GPR_1337
   Genes: Empty_grRule_573

3840. EX tetpent3 e_k2
   Enzyme_GPR_1337 -> Enzyme_GPR_1337_complex
   Genes: Empty_grRule_573

3841. EX tetpent3 e_k2
   Enzyme_GPR_1337_complex -> Enzyme_GPR_1337
   Genes: Empty_grRule_573

3842. Enzyme_GPR_1337_Import_Export
   Enzyme_GPR_1337 ->
   Genes: unknown gene

3843. Enzyme GPR 1338 Import Export
   -> Enzyme_GPR_1338
   Genes: unknown gene

3844. EX tetpent6 e_k1
   Tetpent6 c [extracellular space] + Enzyme_GPR_1338 -> Enzyme_GPR_1338_complex
   Genes: Empty_grRule_574

3845. EX tetpent6 e_k1
   Enzyme_GPR_1338_complex -> Tetpent6 c [extracellular space] + Enzyme_GPR_1338
   Genes: Empty_grRule_574

3846. EX tetpent6 e_k2
   Enzyme_GPR_1338 -> Enzyme_GPR_1338_complex
   Genes: Empty_grRule_574

3847. EX tetpent6 e_k2
   Enzyme_GPR_1338_complex -> Enzyme_GPR_1338
   Genes: Empty_grRule_574

3848. Enzyme_GPR_1338_Import_Export
   Enzyme_GPR_1338 ->
   Genes: unknown gene

3849. Enzyme GPR 1339 Import Export
   -> Enzyme_GPR_1339
   Genes: unknown gene

3850. EX tettet6 e_k1
   Tettet6 c [extracellular space] + Enzyme_GPR_1339 -> Enzyme_GPR_1339_complex
   Genes: Empty_grRule_575

3851. EX tettet6 e_k1
   Enzyme_GPR_1339_complex -> Tettet6 c [extracellular space] + Enzyme_GPR_1339
   Genes: Empty_grRule_575

3852. EX tettet6 e_k2
   Enzyme_GPR_1339 -> Enzyme_GPR_1339_complex
   Genes: Empty_grRule_575

3853. EX tettet6 e_k2
   Enzyme_GPR_1339_complex -> Enzyme_GPR_1339
   Genes: Empty_grRule_575

3854. Enzyme_GPR_1339_Import_Export
   Enzyme_GPR_1339 ->
   Genes: unknown gene

3855. Enzyme GPR 1340 Import Export
   -> Enzyme_GPR_1340
   Genes: unknown gene

3856. EX thf e_k1
   5,6,7,8-Tetrahydrofolate [extracellular space] + Enzyme_GPR_1340 -> Enzyme_GPR_1340_complex
   Genes: Empty_grRule_576

3857. EX thf e_k1
   Enzyme_GPR_1340_complex -> 5,6,7,8-Tetrahydrofolate [extracellular space] + Enzyme_GPR_1340
   Genes: Empty_grRule_576

3858. EX thf e_k2
   Enzyme_GPR_1340 -> Enzyme_GPR_1340_complex
   Genes: Empty_grRule_576

3859. EX thf e_k2
   Enzyme_GPR_1340_complex -> Enzyme_GPR_1340
   Genes: Empty_grRule_576

3860. Enzyme_GPR_1340_Import_Export
   Enzyme_GPR_1340 ->
   Genes: unknown gene

3861. Enzyme GPR 1341 Import Export
   -> Enzyme_GPR_1341
   Genes: unknown gene

3862. Thiamin exchange_k1
   Thiamin [extracellular space] + Enzyme_GPR_1341 -> Enzyme_GPR_1341_complex
   Genes: Empty_grRule_577

3863. Thiamin exchange_k1
   Enzyme_GPR_1341_complex -> Thiamin [extracellular space] + Enzyme_GPR_1341
   Genes: Empty_grRule_577

3864. Thiamin exchange_k2
   Enzyme_GPR_1341 -> Enzyme_GPR_1341_complex
   Genes: Empty_grRule_577

3865. Thiamin exchange_k2
   Enzyme_GPR_1341_complex -> Enzyme_GPR_1341
   Genes: Empty_grRule_577

3866. Enzyme_GPR_1341_Import_Export
   Enzyme_GPR_1341 ->
   Genes: unknown gene

3867. Enzyme GPR 1342 Import Export
   -> Enzyme_GPR_1342
   Genes: unknown gene

3868. Thiamin monophosphate exchange_k1
   Thiamin monophosphate [extracellular space] + Enzyme_GPR_1342 -> Enzyme_GPR_1342_complex
   Genes: Empty_grRule_578

3869. Thiamin monophosphate exchange_k1
   Enzyme_GPR_1342_complex -> Thiamin monophosphate [extracellular space] + Enzyme_GPR_1342
   Genes: Empty_grRule_578

3870. Thiamin monophosphate exchange_k2
   Enzyme_GPR_1342 -> Enzyme_GPR_1342_complex
   Genes: Empty_grRule_578

3871. Thiamin monophosphate exchange_k2
   Enzyme_GPR_1342_complex -> Enzyme_GPR_1342
   Genes: Empty_grRule_578

3872. Enzyme_GPR_1342_Import_Export
   Enzyme_GPR_1342 ->
   Genes: unknown gene

3873. Enzyme GPR 1343 Import Export
   -> Enzyme_GPR_1343
   Genes: unknown gene

3874. EX thmtp e_k1
   Thiamin triphosphate C12H16N4O10P3S [extracellular space] + Enzyme_GPR_1343 -> Enzyme_GPR_1343_complex
   Genes: Empty_grRule_579

3875. EX thmtp e_k1
   Enzyme_GPR_1343_complex -> Thiamin triphosphate C12H16N4O10P3S [extracellular space] + Enzyme_GPR_1343
   Genes: Empty_grRule_579

3876. EX thmtp e_k2
   Enzyme_GPR_1343 -> Enzyme_GPR_1343_complex
   Genes: Empty_grRule_579

3877. EX thmtp e_k2
   Enzyme_GPR_1343_complex -> Enzyme_GPR_1343
   Genes: Empty_grRule_579

3878. Enzyme_GPR_1343_Import_Export
   Enzyme_GPR_1343 ->
   Genes: unknown gene

3879. Enzyme GPR 1344 Import Export
   -> Enzyme_GPR_1344
   Genes: unknown gene

3880. Enzyme_GPR_1344_Import_Export
   Enzyme_GPR_1344 ->
   Genes: unknown gene

3881. Enzyme GPR 1345 Import Export
   -> Enzyme_GPR_1345
   Genes: unknown gene

3882. L-Threonine exchange_k1
   L-Threonine [extracellular space] + Enzyme_GPR_1345 -> Enzyme_GPR_1345_complex
   Genes: Empty_grRule_580

3883. L-Threonine exchange_k1
   Enzyme_GPR_1345_complex -> L-Threonine [extracellular space] + Enzyme_GPR_1345
   Genes: Empty_grRule_580

3884. L-Threonine exchange_k2
   Enzyme_GPR_1345 -> Enzyme_GPR_1345_complex
   Genes: Empty_grRule_580

3885. L-Threonine exchange_k2
   Enzyme_GPR_1345_complex -> Enzyme_GPR_1345
   Genes: Empty_grRule_580

3886. Enzyme_GPR_1345_Import_Export
   Enzyme_GPR_1345 ->
   Genes: unknown gene

3887. Enzyme GPR 1346 Import Export
   -> Enzyme_GPR_1346
   Genes: unknown gene

3888. Thymine exchange_k1
   Thymine [extracellular space] + Enzyme_GPR_1346 -> Enzyme_GPR_1346_complex
   Genes: Empty_grRule_581

3889. Thymine exchange_k1
   Enzyme_GPR_1346_complex -> Thymine [extracellular space] + Enzyme_GPR_1346
   Genes: Empty_grRule_581

3890. Thymine exchange_k2
   Enzyme_GPR_1346 -> Enzyme_GPR_1346_complex
   Genes: Empty_grRule_581

3891. Thymine exchange_k2
   Enzyme_GPR_1346_complex -> Enzyme_GPR_1346
   Genes: Empty_grRule_581

3892. Enzyme_GPR_1346_Import_Export
   Enzyme_GPR_1346 ->
   Genes: unknown gene

3893. Enzyme GPR 1347 Import Export
   -> Enzyme_GPR_1347
   Genes: unknown gene

3894. Thymidine exchange_k1
   Thymidine [extracellular space] + Enzyme_GPR_1347 -> Enzyme_GPR_1347_complex
   Genes: Empty_grRule_582

3895. Thymidine exchange_k1
   Enzyme_GPR_1347_complex -> Thymidine [extracellular space] + Enzyme_GPR_1347
   Genes: Empty_grRule_582

3896. Thymidine exchange_k2
   Enzyme_GPR_1347 -> Enzyme_GPR_1347_complex
   Genes: Empty_grRule_582

3897. Thymidine exchange_k2
   Enzyme_GPR_1347_complex -> Enzyme_GPR_1347
   Genes: Empty_grRule_582

3898. Enzyme_GPR_1347_Import_Export
   Enzyme_GPR_1347 ->
   Genes: unknown gene

3899. Enzyme GPR 1348 Import Export
   -> Enzyme_GPR_1348
   Genes: unknown gene

3900. EX thyox  L e_k1
   Thyox L c [extracellular space] + Enzyme_GPR_1348 -> Enzyme_GPR_1348_complex
   Genes: Empty_grRule_583

3901. EX thyox  L e_k1
   Enzyme_GPR_1348_complex -> Thyox L c [extracellular space] + Enzyme_GPR_1348
   Genes: Empty_grRule_583

3902. EX thyox  L e_k2
   Enzyme_GPR_1348 -> Enzyme_GPR_1348_complex
   Genes: Empty_grRule_583

3903. EX thyox  L e_k2
   Enzyme_GPR_1348_complex -> Enzyme_GPR_1348
   Genes: Empty_grRule_583

3904. Enzyme_GPR_1348_Import_Export
   Enzyme_GPR_1348 ->
   Genes: unknown gene

3905. Enzyme GPR 1349 Import Export
   -> Enzyme_GPR_1349
   Genes: unknown gene

3906. EX tmndnc e_k1
   Tmndnc c [extracellular space] + Enzyme_GPR_1349 -> Enzyme_GPR_1349_complex
   Genes: Empty_grRule_584

3907. EX tmndnc e_k1
   Enzyme_GPR_1349_complex -> Tmndnc c [extracellular space] + Enzyme_GPR_1349
   Genes: Empty_grRule_584

3908. EX tmndnc e_k2
   Enzyme_GPR_1349 -> Enzyme_GPR_1349_complex
   Genes: Empty_grRule_584

3909. EX tmndnc e_k2
   Enzyme_GPR_1349_complex -> Enzyme_GPR_1349
   Genes: Empty_grRule_584

3910. Enzyme_GPR_1349_Import_Export
   Enzyme_GPR_1349 ->
   Genes: unknown gene

3911. Enzyme GPR 1350 Import Export
   -> Enzyme_GPR_1350
   Genes: unknown gene

3912. EX tolbutamide e_k1
   Tolbutamide c [extracellular space] + Enzyme_GPR_1350 -> Enzyme_GPR_1350_complex
   Genes: Empty_grRule_585

3913. EX tolbutamide e_k1
   Enzyme_GPR_1350_complex -> Tolbutamide c [extracellular space] + Enzyme_GPR_1350
   Genes: Empty_grRule_585

3914. EX tolbutamide e_k2
   Enzyme_GPR_1350 -> Enzyme_GPR_1350_complex
   Genes: Empty_grRule_585

3915. EX tolbutamide e_k2
   Enzyme_GPR_1350_complex -> Enzyme_GPR_1350
   Genes: Empty_grRule_585

3916. Enzyme_GPR_1350_Import_Export
   Enzyme_GPR_1350 ->
   Genes: unknown gene

3917. Enzyme GPR 1351 Import Export
   -> Enzyme_GPR_1351
   Genes: unknown gene

3918. Trehalose exchange_k1
   Trehalose [extracellular space] + Enzyme_GPR_1351 -> Enzyme_GPR_1351_complex
   Genes: Empty_grRule_586

3919. Trehalose exchange_k1
   Enzyme_GPR_1351_complex -> Trehalose [extracellular space] + Enzyme_GPR_1351
   Genes: Empty_grRule_586

3920. Trehalose exchange_k2
   Enzyme_GPR_1351 -> Enzyme_GPR_1351_complex
   Genes: Empty_grRule_586

3921. Trehalose exchange_k2
   Enzyme_GPR_1351_complex -> Enzyme_GPR_1351
   Genes: Empty_grRule_586

3922. Enzyme_GPR_1351_Import_Export
   Enzyme_GPR_1351 ->
   Genes: unknown gene

3923. Enzyme GPR 1352 Import Export
   -> Enzyme_GPR_1352
   Genes: unknown gene

3924. EX triodthy e_k1
   Triodthy c [extracellular space] + Enzyme_GPR_1352 -> Enzyme_GPR_1352_complex
   Genes: Empty_grRule_587

3925. EX triodthy e_k1
   Enzyme_GPR_1352_complex -> Triodthy c [extracellular space] + Enzyme_GPR_1352
   Genes: Empty_grRule_587

3926. EX triodthy e_k2
   Enzyme_GPR_1352 -> Enzyme_GPR_1352_complex
   Genes: Empty_grRule_587

3927. EX triodthy e_k2
   Enzyme_GPR_1352_complex -> Enzyme_GPR_1352
   Genes: Empty_grRule_587

3928. Enzyme_GPR_1352_Import_Export
   Enzyme_GPR_1352 ->
   Genes: unknown gene

3929. Enzyme GPR 1353 Import Export
   -> Enzyme_GPR_1353
   Genes: unknown gene

3930. EX triodthysuf e_k1
   Triodthysuf c [extracellular space] + Enzyme_GPR_1353 -> Enzyme_GPR_1353_complex
   Genes: Empty_grRule_588

3931. EX triodthysuf e_k1
   Enzyme_GPR_1353_complex -> Triodthysuf c [extracellular space] + Enzyme_GPR_1353
   Genes: Empty_grRule_588

3932. EX triodthysuf e_k2
   Enzyme_GPR_1353 -> Enzyme_GPR_1353_complex
   Genes: Empty_grRule_588

3933. EX triodthysuf e_k2
   Enzyme_GPR_1353_complex -> Enzyme_GPR_1353
   Genes: Empty_grRule_588

3934. Enzyme_GPR_1353_Import_Export
   Enzyme_GPR_1353 ->
   Genes: unknown gene

3935. Enzyme GPR 1354 Import Export
   -> Enzyme_GPR_1354
   Genes: unknown gene

3936. L-Tryptophan exchange_k1
   L-Tryptophan [extracellular space] + Enzyme_GPR_1354 -> Enzyme_GPR_1354_complex
   Genes: Empty_grRule_589

3937. L-Tryptophan exchange_k1
   Enzyme_GPR_1354_complex -> L-Tryptophan [extracellular space] + Enzyme_GPR_1354
   Genes: Empty_grRule_589

3938. L-Tryptophan exchange_k2
   Enzyme_GPR_1354 -> Enzyme_GPR_1354_complex
   Genes: Empty_grRule_589

3939. L-Tryptophan exchange_k2
   Enzyme_GPR_1354_complex -> Enzyme_GPR_1354
   Genes: Empty_grRule_589

3940. Enzyme_GPR_1354_Import_Export
   Enzyme_GPR_1354 ->
   Genes: unknown gene

3941. Enzyme GPR 1355 Import Export
   -> Enzyme_GPR_1355
   Genes: unknown gene

3942. Enzyme_GPR_1355_Import_Export
   Enzyme_GPR_1355 ->
   Genes: unknown gene

3943. Enzyme GPR 1356 Import Export
   -> Enzyme_GPR_1356
   Genes: unknown gene

3944. Thiosulfate exchange_k1
   Thiosulfate [extracellular space] + Enzyme_GPR_1356 -> Enzyme_GPR_1356_complex
   Genes: Empty_grRule_590

3945. Thiosulfate exchange_k1
   Enzyme_GPR_1356_complex -> Thiosulfate [extracellular space] + Enzyme_GPR_1356
   Genes: Empty_grRule_590

3946. Thiosulfate exchange_k2
   Enzyme_GPR_1356 -> Enzyme_GPR_1356_complex
   Genes: Empty_grRule_590

3947. Thiosulfate exchange_k2
   Enzyme_GPR_1356_complex -> Enzyme_GPR_1356
   Genes: Empty_grRule_590

3948. Enzyme_GPR_1356_Import_Export
   Enzyme_GPR_1356 ->
   Genes: unknown gene

3949. Enzyme GPR 1357 Import Export
   -> Enzyme_GPR_1357
   Genes: unknown gene

3950. Tetradecanoate (n-C14:0) exchange_k1
   Tetradecanoate (n-C14:0) [extracellular space] + Enzyme_GPR_1357 -> Enzyme_GPR_1357_complex
   Genes: Empty_grRule_591

3951. Tetradecanoate (n-C14:0) exchange_k1
   Enzyme_GPR_1357_complex -> Tetradecanoate (n-C14:0) [extracellular space] + Enzyme_GPR_1357
   Genes: Empty_grRule_591

3952. Tetradecanoate (n-C14:0) exchange_k2
   Enzyme_GPR_1357 -> Enzyme_GPR_1357_complex
   Genes: Empty_grRule_591

3953. Tetradecanoate (n-C14:0) exchange_k2
   Enzyme_GPR_1357_complex -> Enzyme_GPR_1357
   Genes: Empty_grRule_591

3954. Enzyme_GPR_1357_Import_Export
   Enzyme_GPR_1357 ->
   Genes: unknown gene

3955. Enzyme GPR 1358 Import Export
   -> Enzyme_GPR_1358
   Genes: unknown gene

3956. EX txa2 e_k1
   Txa2 c [extracellular space] + Enzyme_GPR_1358 -> Enzyme_GPR_1358_complex
   Genes: Empty_grRule_592

3957. EX txa2 e_k1
   Enzyme_GPR_1358_complex -> Txa2 c [extracellular space] + Enzyme_GPR_1358
   Genes: Empty_grRule_592

3958. EX txa2 e_k2
   Enzyme_GPR_1358 -> Enzyme_GPR_1358_complex
   Genes: Empty_grRule_592

3959. EX txa2 e_k2
   Enzyme_GPR_1358_complex -> Enzyme_GPR_1358
   Genes: Empty_grRule_592

3960. Enzyme_GPR_1358_Import_Export
   Enzyme_GPR_1358 ->
   Genes: unknown gene

3961. Enzyme GPR 1359 Import Export
   -> Enzyme_GPR_1359
   Genes: unknown gene

3962. EX tymsf e_k1
   Tymsf c [extracellular space] + Enzyme_GPR_1359 -> Enzyme_GPR_1359_complex
   Genes: Empty_grRule_593

3963. EX tymsf e_k1
   Enzyme_GPR_1359_complex -> Tymsf c [extracellular space] + Enzyme_GPR_1359
   Genes: Empty_grRule_593

3964. EX tymsf e_k2
   Enzyme_GPR_1359 -> Enzyme_GPR_1359_complex
   Genes: Empty_grRule_593

3965. EX tymsf e_k2
   Enzyme_GPR_1359_complex -> Enzyme_GPR_1359
   Genes: Empty_grRule_593

3966. Enzyme_GPR_1359_Import_Export
   Enzyme_GPR_1359 ->
   Genes: unknown gene

3967. Enzyme GPR 1360 Import Export
   -> Enzyme_GPR_1360
   Genes: unknown gene

3968. L-Tyrosine exchange_k1
   L-Tyrosine [extracellular space] + Enzyme_GPR_1360 -> Enzyme_GPR_1360_complex
   Genes: Empty_grRule_594

3969. L-Tyrosine exchange_k1
   Enzyme_GPR_1360_complex -> L-Tyrosine [extracellular space] + Enzyme_GPR_1360
   Genes: Empty_grRule_594

3970. L-Tyrosine exchange_k2
   Enzyme_GPR_1360 -> Enzyme_GPR_1360_complex
   Genes: Empty_grRule_594

3971. L-Tyrosine exchange_k2
   Enzyme_GPR_1360_complex -> Enzyme_GPR_1360
   Genes: Empty_grRule_594

3972. Enzyme_GPR_1360_Import_Export
   Enzyme_GPR_1360 ->
   Genes: unknown gene

3973. Enzyme GPR 1361 Import Export
   -> Enzyme_GPR_1361
   Genes: unknown gene

3974. EX udp e_k1
   UDP [extracellular space] + Enzyme_GPR_1361 -> Enzyme_GPR_1361_complex
   Genes: Empty_grRule_595

3975. EX udp e_k1
   Enzyme_GPR_1361_complex -> UDP [extracellular space] + Enzyme_GPR_1361
   Genes: Empty_grRule_595

3976. EX udp e_k2
   Enzyme_GPR_1361 -> Enzyme_GPR_1361_complex
   Genes: Empty_grRule_595

3977. EX udp e_k2
   Enzyme_GPR_1361_complex -> Enzyme_GPR_1361
   Genes: Empty_grRule_595

3978. Enzyme_GPR_1361_Import_Export
   Enzyme_GPR_1361 ->
   Genes: unknown gene

3979. Enzyme GPR 1362 Import Export
   -> Enzyme_GPR_1362
   Genes: unknown gene

3980. UMP exchange_k1
   UMP [extracellular space] + Enzyme_GPR_1362 -> Enzyme_GPR_1362_complex
   Genes: Empty_grRule_596

3981. UMP exchange_k1
   Enzyme_GPR_1362_complex -> UMP [extracellular space] + Enzyme_GPR_1362
   Genes: Empty_grRule_596

3982. UMP exchange_k2
   Enzyme_GPR_1362 -> Enzyme_GPR_1362_complex
   Genes: Empty_grRule_596

3983. UMP exchange_k2
   Enzyme_GPR_1362_complex -> Enzyme_GPR_1362
   Genes: Empty_grRule_596

3984. Enzyme_GPR_1362_Import_Export
   Enzyme_GPR_1362 ->
   Genes: unknown gene

3985. Enzyme GPR 1363 Import Export
   -> Enzyme_GPR_1363
   Genes: unknown gene

3986. Uracil exchange_k1
   Uracil [extracellular space] + Enzyme_GPR_1363 -> Enzyme_GPR_1363_complex
   Genes: Empty_grRule_597

3987. Uracil exchange_k1
   Enzyme_GPR_1363_complex -> Uracil [extracellular space] + Enzyme_GPR_1363
   Genes: Empty_grRule_597

3988. Uracil exchange_k2
   Enzyme_GPR_1363 -> Enzyme_GPR_1363_complex
   Genes: Empty_grRule_597

3989. Uracil exchange_k2
   Enzyme_GPR_1363_complex -> Enzyme_GPR_1363
   Genes: Empty_grRule_597

3990. Enzyme_GPR_1363_Import_Export
   Enzyme_GPR_1363 ->
   Genes: unknown gene

3991. Enzyme GPR 1364 Import Export
   -> Enzyme_GPR_1364
   Genes: unknown gene

3992. EX urate e_k1
   Urate [extracellular space] + Enzyme_GPR_1364 -> Enzyme_GPR_1364_complex
   Genes: Empty_grRule_598

3993. EX urate e_k1
   Enzyme_GPR_1364_complex -> Urate [extracellular space] + Enzyme_GPR_1364
   Genes: Empty_grRule_598

3994. EX urate e_k2
   Enzyme_GPR_1364 -> Enzyme_GPR_1364_complex
   Genes: Empty_grRule_598

3995. EX urate e_k2
   Enzyme_GPR_1364_complex -> Enzyme_GPR_1364
   Genes: Empty_grRule_598

3996. Enzyme_GPR_1364_Import_Export
   Enzyme_GPR_1364 ->
   Genes: unknown gene

3997. Enzyme GPR 1365 Import Export
   -> Enzyme_GPR_1365
   Genes: unknown gene

3998. Urea exchange_k1
   Urea [extracellular space] + Enzyme_GPR_1365 -> Enzyme_GPR_1365_complex
   Genes: Empty_grRule_599

3999. Urea exchange_k1
   Enzyme_GPR_1365_complex -> Urea [extracellular space] + Enzyme_GPR_1365
   Genes: Empty_grRule_599

4000. Urea exchange_k2
   Enzyme_GPR_1365 -> Enzyme_GPR_1365_complex
   Genes: Empty_grRule_599

4001. Urea exchange_k2
   Enzyme_GPR_1365_complex -> Enzyme_GPR_1365
   Genes: Empty_grRule_599

4002. Enzyme_GPR_1365_Import_Export
   Enzyme_GPR_1365 ->
   Genes: unknown gene

4003. Enzyme GPR 1366 Import Export
   -> Enzyme_GPR_1366
   Genes: unknown gene

4004. Enzyme_GPR_1366_Import_Export
   Enzyme_GPR_1366 ->
   Genes: unknown gene

4005. Enzyme GPR 1367 Import Export
   -> Enzyme_GPR_1367
   Genes: unknown gene

4006. Enzyme_GPR_1367_Import_Export
   Enzyme_GPR_1367 ->
   Genes: unknown gene

4007. Enzyme GPR 1368 Import Export
   -> Enzyme_GPR_1368
   Genes: unknown gene

4008. Uridine exchange_k1
   Uridine [extracellular space] + Enzyme_GPR_1368 -> Enzyme_GPR_1368_complex
   Genes: Empty_grRule_600

4009. Uridine exchange_k1
   Enzyme_GPR_1368_complex -> Uridine [extracellular space] + Enzyme_GPR_1368
   Genes: Empty_grRule_600